A KEGG organism pathway
Organism: Pantoea agglomerans C410P1 (Prokaryotes > Bacteria > Enterobacteria > Pantoea)
Genes are placed on KEGG's reference pathway by orthology. The organism may not use every step.

[Reaction sequence 1]
1. ADP => dADP. dADP + Thioredoxin disulfide + H2O <=> Thioredoxin + ADP (R02017, EC 1.17.4.1). Catalysed by ribonucleoside-diphosphate reductase alpha chain: BEE12_01010; ribonucleoside-diphosphate reductase beta chain: BEE12_01015, BEE12_02460.
2. dADP <=> dATP. ATP + dADP <=> ADP + dATP (R01137, EC 2.7.4.6). Catalysed by nucleoside-diphosphate kinase: BEE12_02055.
3. New starting compound: GDP => dGDP. dGDP + Thioredoxin disulfide + H2O <=> GDP + Thioredoxin (R02019, EC 1.17.4.1). Catalysed by ribonucleoside-diphosphate reductase alpha chain: BEE12_01010; ribonucleoside-diphosphate reductase beta chain: BEE12_01015, BEE12_02460.
4. dGDP <=> dGTP. ATP + dGDP <=> ADP + dGTP (R01857, EC 2.7.4.6). Catalysed by nucleoside-diphosphate kinase: BEE12_02055.
5. New starting compound: CDP => dCDP. dCDP + Thioredoxin disulfide + H2O <=> Thioredoxin + CDP (R02024, EC 1.17.4.1). Catalysed by ribonucleoside-diphosphate reductase alpha chain: BEE12_01010; ribonucleoside-diphosphate reductase beta chain: BEE12_01015, BEE12_02460.
6. dCDP <=> dCTP. ATP + dCDP <=> ADP + dCTP (R02326, EC 2.7.4.6). Catalysed by nucleoside-diphosphate kinase: BEE12_02055.
7. New starting compound: UDP <=> dUDP. dUDP + Thioredoxin disulfide + H2O <=> Thioredoxin + UDP (R02018, EC 1.17.4.1). Catalysed by ribonucleoside-diphosphate reductase alpha chain: BEE12_01010; ribonucleoside-diphosphate reductase beta chain: BEE12_01015, BEE12_02460.
8. dUDP <=> dUTP. ATP + dUDP <=> ADP + dUTP (R02331, EC 2.7.4.6). Catalysed by nucleoside-diphosphate kinase: BEE12_02055.

[Reaction sequence 2]
1. UDP <=> dUDP. Reaction R02018 (BEE12_01010, BEE12_01015, BEE12_02460), as in step 7 of reaction sequence 1.
2. dUDP <=> dUTP. Reaction R02331 (BEE12_02055), as in step 8 of reaction sequence 1.
3. dUTP => dUMP. dUTP + H2O <=> dUMP + Diphosphate (R02100, EC 3.6.1.23). Catalysed by dUTP diphosphatase: BEE12_06445.
4. dUMP => dTMP. dUMP + 5,10-Methylenetetrahydrofolate <=> Dihydrofolate + dTMP (R02101, EC 2.1.1.45). Catalysed by thymidylate synthase: BEE12_03060.
5. dTMP => dTDP. ATP + dTMP <=> ADP + dTDP (R02094, EC 2.7.4.9). Catalysed by dTMP kinase: BEE12_14250.
6. dTDP <=> dTTP. ATP + dTDP <=> ADP + dTTP (R02093, EC 2.7.4.6). Catalysed by nucleoside-diphosphate kinase: BEE12_02055.

[Reaction sequence 3]
1. UMP <=> UDP. ATP + UMP <=> ADP + UDP (R00158, EC 2.7.4.22). Catalysed by uridylate kinase: BEE12_10705.
2. UDP <=> UTP. ATP + UDP <=> ADP + UTP (R00156, EC 2.7.4.6). Catalysed by nucleoside-diphosphate kinase: BEE12_02055.
3. UTP => CTP. ATP + UTP + Ammonia <=> ADP + Orthophosphate + CTP (R00571, EC 6.3.4.2). Catalysed by CTP synthase: BEE12_02860. Alternatively: ATP + UTP + L-Glutamine + H2O <=> ADP + Orthophosphate + CTP + L-Glutamate (R00573, EC 6.3.4.2). Catalysed by CTP synthase: BEE12_02860.
4. CTP <=> CDP. ATP + CDP <=> ADP + CTP (R00570, EC 2.7.4.6). Catalysed by nucleoside-diphosphate kinase: BEE12_02055.

[Reaction sequence 4]
1. IMP => N6-(1,2-Dicarboxyethyl)-AMP. GTP + IMP + L-Aspartate <=> GDP + Orthophosphate + N6-(1,2-Dicarboxyethyl)-AMP (R01135, EC 6.3.4.4). Catalysed by adenylosuccinate synthase: BEE12_04430.
2. N6-(1,2-Dicarboxyethyl)-AMP => AMP. N6-(1,2-Dicarboxyethyl)-AMP <=> Fumarate + AMP (R01083, EC 4.3.2.2). Catalysed by adenylosuccinate lyase: BEE12_14410.
3. AMP <=> ADP. ATP + AMP <=> 2 ADP (R00127, EC 2.7.4.3). Catalysed by adenylate kinase: BEE12_11780.
4. ADP <=> ATP. ATP + NDP <=> ADP + Nucleoside triphosphate (R00331, EC 2.7.4.6). Catalysed by nucleoside-diphosphate kinase: BEE12_02055.

[Reaction sequence 5 (genes listed for only part of it)]
1. AMP => IMP. Reaction R00181. No gene is listed for this step.
2. IMP => Inosine. IMP + H2O <=> Inosine + Orthophosphate (R01126, EC 3.1.3.5, 3.1.3.-). Catalysed by 5'-nucleotidase: BEE12_12380; 5'/3'-nucleotidase: BEE12_02770; 5'-nucleotidase / UDP-sugar diphosphatase: ushA (BEE12_11800); GMP/IMP 5'-nucleotidase: BEE12_05210.
3. From the substrate of step 1: AMP => Adenosine. AMP + H2O <=> Adenosine + Orthophosphate (R00183, EC 3.1.3.5). Catalysed by 5'-nucleotidase: BEE12_12380; 5'/3'-nucleotidase: BEE12_02770; 5'-nucleotidase / UDP-sugar diphosphatase: ushA.
4. Adenosine => Inosine. Adenosine + H2O <=> Inosine + Ammonia (R01560, EC 3.5.4.4). Catalysed by adenosine deaminase: BEE12_15940; purine-nucleoside/S-methyl-5'-thioadenosine phosphorylase / adenosine deaminase: BEE12_02560.
5. Inosine <=> Hypoxanthine. Inosine + Orthophosphate <=> Hypoxanthine + alpha-D-Ribose 1-phosphate (R01863, EC 2.4.2.1). Catalysed by purine-nucleoside phosphorylase: BEE12_03585; purine-nucleoside/S-methyl-5'-thioadenosine phosphorylase / adenosine deaminase: BEE12_02560; purine/pyrimidine-nucleoside phosphorylase: BEE12_11315.
6. Hypoxanthine => Xanthine. Hypoxanthine + NAD+ + H2O <=> Xanthine + NADH + H+ (R01768, EC 1.17.1.4). Catalysed by xanthine dehydrogenase YagS FAD-binding subunit: BEE12_21215; xanthine dehydrogenase small subunit: BEE12_16835; xanthine dehydrogenase YagT iron-sulfur-binding subunit: BEE12_21220.
7. Xanthine => Urate. Xanthine + NAD+ + H2O <=> Urate + NADH + H+ (R02103, EC 1.17.1.4). Catalysed by xanthine dehydrogenase YagS FAD-binding subunit: BEE12_21215; xanthine dehydrogenase small subunit: BEE12_16835; xanthine dehydrogenase YagT iron-sulfur-binding subunit: BEE12_21220.

[Reaction sequence 6 (genes listed for only part of it)]
1. IMP => Xanthosine 5'-phosphate. Reaction R01130. No gene is listed for this step.
2. Xanthosine 5'-phosphate => GMP. ATP + Xanthosine 5'-phosphate + Ammonia <=> AMP + Diphosphate + GMP (R01230, EC 6.3.5.2). Catalysed by GMP synthase (glutamine-hydrolysing): BEE12_01980, BEE12_19960. Alternatively: ATP + Xanthosine 5'-phosphate + L-Glutamine + H2O <=> AMP + Diphosphate + GMP + L-Glutamate (R01231, EC 6.3.5.2). Catalysed by GMP synthase (glutamine-hydrolysing): BEE12_01980, BEE12_19960.
3. GMP <=> GDP. ATP + GMP <=> ADP + GDP (R00332, EC 2.7.4.8). Catalysed by guanylate kinase: BEE12_06525.
4. GDP <=> GTP. ATP + GDP <=> ADP + GTP (R00330, EC 2.7.4.6). Catalysed by nucleoside-diphosphate kinase: BEE12_02055.

[Reaction sequence 7]
1. GMP => Guanosine. GMP + H2O <=> Guanosine + Orthophosphate (R01227, EC 3.1.3.5, 3.1.3.-). Catalysed by 5'-nucleotidase: BEE12_12380; 5'/3'-nucleotidase: BEE12_02770; 5'-nucleotidase / UDP-sugar diphosphatase: ushA; GMP/IMP 5'-nucleotidase: BEE12_05210.
2. Guanosine <=> Guanine. Guanosine + Orthophosphate <=> Guanine + alpha-D-Ribose 1-phosphate (R02147, EC 2.4.2.1). Catalysed by purine-nucleoside phosphorylase: BEE12_03585; purine-nucleoside/S-methyl-5'-thioadenosine phosphorylase / adenosine deaminase: BEE12_02560; purine/pyrimidine-nucleoside phosphorylase: BEE12_11315.
3. Guanine => Xanthine. Guanine + H2O <=> Xanthine + Ammonia (R01676, EC 3.5.4.3). Catalysed by guanine deaminase: BEE12_16840, BEE12_22990.
4. Xanthine => Urate. Reaction R02103 (BEE12_21215, BEE12_16835, BEE12_21220), as in step 7 of reaction sequence 5.

[Further reactions]
- AMP => Adenine. AMP + H2O <=> Adenine + D-Ribose 5-phosphate (R00182, EC 3.2.2.4). Catalysed by AMP nucleosidase: BEE12_19085; pyrimidine/purine-5'-nucleotide nucleosidase: BEE12_02945.
- Adenine <=> AMP. AMP + Diphosphate <=> Adenine + 5-Phospho-alpha-D-ribose 1-diphosphate (R00190, EC 2.4.2.7). Catalysed by adenine phosphoribosyltransferase: BEE12_11745.
- Hypoxanthine => IMP. IMP + Diphosphate <=> Hypoxanthine + 5-Phospho-alpha-D-ribose 1-diphosphate (R01132, EC 2.4.2.8). Catalysed by hypoxanthine phosphoribosyltransferase: BEE12_10530.
- GMP => IMP. IMP + Ammonia + NADP+ <=> GMP + NADPH + H+ (R01134, EC 1.7.1.7). Catalysed by GMP reductase: BEE12_10400.
- dGTP => Deoxyguanosine. dGTP + H2O <=> Deoxyguanosine + Triphosphate (R01856, EC 3.1.5.1). Catalysed by dGTPase: BEE12_10660.
- dGMP => Deoxyguanosine. dGMP + H2O <=> Deoxyguanosine + Orthophosphate (R01968, EC 3.1.3.5, 3.1.3.89). Catalysed by 5'-nucleotidase: BEE12_12380; 5'/3'-nucleotidase: BEE12_02770; 5'-deoxynucleotidase: BEE12_01120; 5'-nucleotidase / UDP-sugar diphosphatase: ushA.
- Deoxyguanosine <=> Guanine. Deoxyguanosine + Orthophosphate <=> Guanine + 2-Deoxy-D-ribose 1-phosphate (R01969, EC 2.4.2.1). Catalysed by purine-nucleoside phosphorylase: BEE12_03585.
- Guanine => GMP. GMP + Diphosphate <=> Guanine + 5-Phospho-alpha-D-ribose 1-diphosphate (R01229, EC 2.4.2.22, 2.4.2.8). Catalysed by hypoxanthine phosphoribosyltransferase: BEE12_10530; xanthine phosphoribosyltransferase: BEE12_11090.
- dGMP <=> dGDP. ATP + dGMP <=> ADP + dGDP (R02090, EC 2.7.4.8). Catalysed by guanylate kinase: BEE12_06525.
- CMP => Cytosine. CMP + H2O <=> Cytosine + D-Ribose 5-phosphate (R00510, EC 3.2.2.10). Catalysed by pyrimidine/purine-5'-nucleotide nucleosidase: BEE12_02945.
- Cytosine => Uracil. Cytosine + H2O <=> Uracil + Ammonia (R00974, EC 3.5.4.1). Catalysed by cytosine/creatinine deaminase: BEE12_05110.
- Uracil => UMP. UMP + Diphosphate <=> Uracil + 5-Phospho-alpha-D-ribose 1-diphosphate (R00966, EC 2.4.2.9). Catalysed by uracil phosphoribosyltransferase: BEE12_01905.
- UMP => Uridine. UMP + H2O <=> Uridine + Orthophosphate (R00963, EC 3.1.3.5, 3.1.3.-). Catalysed by 5'-nucleotidase: BEE12_12380; 5'/3'-nucleotidase: BEE12_02770; pyrimidine 5'-nucleotidase: BEE12_09910; 5'-nucleotidase / UDP-sugar diphosphatase: ushA.
- Uridine => UMP. ATP + Uridine <=> ADP + UMP (R00964, EC 2.7.1.48). Catalysed by uridine kinase: BEE12_00550.
- UMP => Uracil. UMP + H2O <=> Uracil + D-Ribose 5-phosphate (R12955, EC 3.2.2.10). Catalysed by pyrimidine/purine-5'-nucleotide nucleosidase: BEE12_02945.
- Uridine => UMP. GTP + Uridine <=> GDP + UMP (R00968, EC 2.7.1.48). Catalysed by uridine kinase: BEE12_00550.
- Uridine <=> Uracil. Uridine + Orthophosphate <=> Uracil + alpha-D-Ribose 1-phosphate (R01876, EC 2.4.2.2, 2.4.2.3). Catalysed by uridine phosphorylase: BEE12_07650; purine/pyrimidine-nucleoside phosphorylase: BEE12_11315.
- CMP => Cytidine. CMP + H2O <=> Cytidine + Orthophosphate (R00511, EC 3.1.3.5, 3.1.3.-). Catalysed by 5'-nucleotidase: BEE12_12380; 5'/3'-nucleotidase: BEE12_02770; pyrimidine 5'-nucleotidase: BEE12_09910; 5'-nucleotidase / UDP-sugar diphosphatase: ushA.
- Cytidine => CMP. ATP + Cytidine <=> ADP + CMP (R00513, EC 2.7.1.48). Catalysed by uridine kinase: BEE12_00550.
- CMP <=> CDP. ATP + CMP <=> ADP + CDP (R00512, EC 2.7.4.25). Catalysed by CMP/dCMP kinase: BEE12_13455.
- Cytidine => CMP. GTP + Cytidine <=> GDP + CMP (R00517, EC 2.7.1.48). Catalysed by uridine kinase: BEE12_00550.
- Cytidine => Uridine. Cytidine + H2O <=> Uridine + Ammonia (R01878, EC 3.5.4.5). Catalysed by cytidine deaminase: BEE12_00700.
- Cytidine <=> Cytosine. Cytidine + Orthophosphate <=> Cytosine + alpha-D-Ribose 1-phosphate (R02296, EC 2.4.2.2). Catalysed by purine/pyrimidine-nucleoside phosphorylase: BEE12_11315.
- dUMP => dUDP. ATP + dUMP <=> ADP + dUDP (R02098, EC 2.7.4.9). Catalysed by dTMP kinase: BEE12_14250.
- dUMP => Deoxyuridine. dUMP + H2O <=> Deoxyuridine + Orthophosphate (R02102, EC 3.1.3.5, 3.1.3.89, 3.1.3.-). Catalysed by 5'-nucleotidase: BEE12_12380; 5'/3'-nucleotidase: BEE12_02770; 5'-deoxynucleotidase: BEE12_01120; pyrimidine 5'-nucleotidase: BEE12_09910; 5'-nucleotidase / UDP-sugar diphosphatase: ushA.
- Deoxyuridine => dUMP. ATP + Deoxyuridine <=> ADP + dUMP (R02099, EC 2.7.1.21). Catalysed by thymidine kinase: BEE12_17590.
- dCMP => Deoxycytidine. dCMP + H2O <=> Deoxycytidine + Orthophosphate (R01664, EC 3.1.3.5, 3.1.3.89, 3.1.3.-). Catalysed by 5'-nucleotidase: BEE12_12380; 5'/3'-nucleotidase: BEE12_02770; 5'-deoxynucleotidase: BEE12_01120; pyrimidine 5'-nucleotidase: BEE12_09910; 5'-nucleotidase / UDP-sugar diphosphatase: ushA.
- dCMP <=> dCDP. ATP + dCMP <=> ADP + dCDP (R01665, EC 2.7.4.25). Catalysed by CMP/dCMP kinase: BEE12_13455.
- Deoxycytidine => Deoxyuridine. Deoxycytidine + H2O <=> Deoxyuridine + Ammonia (R02485, EC 3.5.4.5). Catalysed by cytidine deaminase: BEE12_00700.
- dCTP => dUTP. dCTP + H2O <=> dUTP + Ammonia (R02325, EC 3.5.4.13). Catalysed by dCTP deaminase: BEE12_00545.
- dTMP => Thymidine. dTMP + H2O <=> Thymidine + Orthophosphate (R01569, EC 3.1.3.5, 3.1.3.89, 3.1.3.-). Catalysed by 5'-nucleotidase: BEE12_12380; 5'/3'-nucleotidase: BEE12_02770; 5'-deoxynucleotidase: BEE12_01120; pyrimidine 5'-nucleotidase: BEE12_09910; 5'-nucleotidase / UDP-sugar diphosphatase: ushA.
- Thymidine => dTMP. ATP + Thymidine <=> ADP + dTMP (R01567, EC 2.7.1.21). Catalysed by thymidine kinase: BEE12_17590.
- dTMP => Thymine. dTMP + H2O <=> Thymine + 2-Deoxy-D-ribose 1-phosphate (R12956, EC 3.2.2.10). Catalysed by pyrimidine/purine-5'-nucleotide nucleosidase: BEE12_02945.
- Thymidine <=> Thymine. Thymidine + Orthophosphate <=> Thymine + 2-Deoxy-D-ribose 1-phosphate (R01570, EC 2.4.2.2, 2.4.2.4). Catalysed by thymidine phosphorylase: BEE12_03595; purine/pyrimidine-nucleoside phosphorylase: BEE12_11315.
- dTTP => dTMP. dTTP + H2O <=> dTMP + Diphosphate (R11323, EC 3.6.1.9, 3.6.1.-). Catalysed by nucleoside triphosphate diphosphatase: BEE12_02865; nucleoside triphosphate pyrophosphatase: BEE12_04595.
- Inosine <=> IMP. ATP + Inosine <=> ADP + IMP (R01131, EC 2.7.1.73). Catalysed by inosine kinase: BEE12_11790.
- Adenosine <=> Adenine. Adenosine + Orthophosphate <=> Adenine + alpha-D-Ribose 1-phosphate (R01561, EC 2.4.2.1). Catalysed by purine-nucleoside phosphorylase: BEE12_03585; purine-nucleoside/S-methyl-5'-thioadenosine phosphorylase / adenosine deaminase: BEE12_02560; purine/pyrimidine-nucleoside phosphorylase: BEE12_11315.
- Xanthine => Xanthosine 5'-phosphate. Xanthosine 5'-phosphate + Diphosphate <=> Xanthine + 5-Phospho-alpha-D-ribose 1-diphosphate (R02142, EC 2.4.2.22, 2.4.2.8). Catalysed by hypoxanthine phosphoribosyltransferase: BEE12_10530; xanthine phosphoribosyltransferase: BEE12_11090.
- Xanthosine 5'-phosphate => Xanthosine. Xanthosine 5'-phosphate + H2O <=> Xanthosine + Orthophosphate (R02719, EC 3.1.3.5). Catalysed by 5'-nucleotidase: BEE12_12380; 5'/3'-nucleotidase: BEE12_02770; 5'-nucleotidase / UDP-sugar diphosphatase: ushA.
- Xanthosine <=> Xanthine. Xanthosine + Orthophosphate <=> Xanthine + alpha-D-Ribose 1-phosphate (R02297, EC 2.4.2.1). Catalysed by purine-nucleoside phosphorylase: BEE12_03585; purine/pyrimidine-nucleoside phosphorylase: BEE12_11315.
- ATP => AMP. ATP + H2O <=> AMP + Diphosphate (R00087, EC 3.6.1.9). Catalysed by nucleoside triphosphate diphosphatase: BEE12_02865.
- ATP => dATP. ATP + Formate <=> dATP + CO2 + H2O (R11634, EC 1.1.98.6). Catalysed by ribonucleoside-triphosphate reductase (formate): BEE12_09400.
- GTP => GMP. GTP + H2O <=> GMP + Diphosphate (R00426, EC 3.6.1.9). Catalysed by nucleoside triphosphate diphosphatase: BEE12_02865.
- GTP => dGTP. GTP + Formate <=> dGTP + CO2 + H2O (R11633, EC 1.1.98.6). Catalysed by ribonucleoside-triphosphate reductase (formate): BEE12_09400.
- UTP => UMP. UTP + H2O <=> UMP + Diphosphate (R00662, EC 3.6.1.9, 3.6.1.-). Catalysed by nucleoside triphosphate diphosphatase: BEE12_02865; nucleoside triphosphate pyrophosphatase: BEE12_04595; UTP pyrophosphatase: BEE12_04080.
- UTP => dUTP. UTP + Formate <=> dUTP + CO2 + H2O (R11635, EC 1.1.98.6). Catalysed by ribonucleoside-triphosphate reductase (formate): BEE12_09400.
- CTP => CMP. CTP + H2O <=> CMP + Diphosphate (R00515, EC 3.6.1.9, 3.6.1.-). Catalysed by nucleoside triphosphate diphosphatase: BEE12_02865; nucleoside triphosphate pyrophosphatase: BEE12_04595.
- CTP => dCTP. CTP + Formate <=> dCTP + CO2 + H2O (R11636, EC 1.1.98.6). Catalysed by ribonucleoside-triphosphate reductase (formate): BEE12_09400.
- Guanosine <=> GMP. ATP + Guanosine <=> ADP + GMP (R01228, EC 2.7.1.73). Catalysed by inosine kinase: BEE12_11790.
- XTP => Xanthosine 5'-phosphate. XTP + H2O <=> Xanthosine 5'-phosphate + Diphosphate (R02720, EC 3.6.1.66). Catalysed by XTP/dITP diphosphohydrolase: BEE12_03400, BEE12_20470.
- dIDP <=> dITP. ATP + dIDP <=> ADP + dITP (R03530, EC 2.7.4.6). Catalysed by nucleoside-diphosphate kinase: BEE12_02055.
- dITP => 2'-Deoxyinosine 5'-phosphate. dITP + H2O <=> 2'-Deoxyinosine 5'-phosphate + Diphosphate (R03531, EC 3.6.1.66). Catalysed by XTP/dITP diphosphohydrolase: BEE12_03400, BEE12_20470.
- 2'-Deoxyinosine 5'-phosphate => Deoxyinosine. 2'-Deoxyinosine 5'-phosphate + H2O <=> Deoxyinosine + Orthophosphate (R12958, EC 3.1.3.5, 3.1.3.89). Catalysed by 5'-nucleotidase: BEE12_12380; 5'/3'-nucleotidase: BEE12_02770; 5'-deoxynucleotidase: BEE12_01120; 5'-nucleotidase / UDP-sugar diphosphatase: ushA.
- Deoxyinosine <=> Hypoxanthine. Deoxyinosine + Orthophosphate <=> Hypoxanthine + 2-Deoxy-D-ribose 1-phosphate (R02748, EC 2.4.2.1). Catalysed by purine-nucleoside phosphorylase: BEE12_03585.
- XTP => XDP. XTP + H2O <=> XDP + Orthophosphate (R12589, EC 3.6.1.73). Catalysed by inosine/xanthosine triphosphatase: BEE12_10025.
- ITP => IDP. ITP + H2O <=> IDP + Orthophosphate (R00719, EC 3.6.1.73). Catalysed by inosine/xanthosine triphosphatase: BEE12_10025.
- IDP <=> ITP. ATP + IDP <=> ADP + ITP (R00722, EC 2.7.4.6). Catalysed by nucleoside-diphosphate kinase: BEE12_02055.
- dAMP <=> dADP. ATP + dAMP <=> ADP + dADP (R01547, EC 2.7.4.3). Catalysed by adenylate kinase: BEE12_11780.
- dAMP => Deoxyadenosine. dAMP + H2O <=> Deoxyadenosine + Orthophosphate (R02088, EC 3.1.3.5, 3.1.3.89). Catalysed by 5'-nucleotidase: BEE12_12380; 5'/3'-nucleotidase: BEE12_02770; 5'-deoxynucleotidase: BEE12_01120; 5'-nucleotidase / UDP-sugar diphosphatase: ushA.
- Deoxyadenosine => Deoxyinosine. Deoxyadenosine + H2O <=> Deoxyinosine + Ammonia (R02556, EC 3.5.4.4). Catalysed by adenosine deaminase: BEE12_15940.
- Deoxyadenosine <=> Adenine. Deoxyadenosine + Orthophosphate <=> Adenine + 2-Deoxy-D-ribose 1-phosphate (R02557, EC 2.4.2.1). Catalysed by purine-nucleoside phosphorylase: BEE12_03585.

This pathway is Nucleotide metabolism - Pantoea agglomerans C410P1.
KEGG pathway pagc01232
Class: Pathway map

[Modules complete in this genome]
- Adenine ribonucleotide biosynthesis, IMP => ADP,ATP (M00049)
- Pyrimidine ribonucleotide biosynthesis, UMP => UDP/UTP,CDP/CTP (M00052)
- Deoxyribonucleotide biosynthesis, ADP/GDP/CDP/UDP => dATP/dGTP/dCTP/dUTP (M00053)
- Pyrimidine deoxyribonucleotide biosynthesis, UDP => dTTP (M00938)
